Nicotinate and nicotinamide metabolism in Kamptonema formosum PCC 10802
Subsystem of Oscillatoria_sp__PCC_10802_net_KBase_model (jackmeersman/ComputationalBiologyResearch), a genome-scale metabolic model of Kamptonema formosum PCC 10802. It holds 14 reactions and 16 genes.
The model file names no subsystems; reactions are grouped by the subsystem or pathway that their identifiers have in BiGG, VMH, KEGG or MetaCyc, so a group may be only a fragment of its pathway.

1. Nicotinamide amidohydrolase, EC 3.5.1.19, 3.5.1.4
   H2O + Nicotinamide => NH3 + Niacin  (cytosol_0)
   Genes: kb|g.30872.CDS.7020

2. Nicotinate D ribonucleotide diphosphate phosphoribosyltransferase, EC 2.4.2.11
   PPi + Nicotinate ribonucleotide <=> PRPP + Niacin  (cytosol_0)
   Genes: kb|g.30872.CDS.4808

3. Nicotinate nucleotide pyrophosphate phosphoribosyltransferase carboxylating, EC 2.4.2.19
   H+ + PRPP + Quinolinate => CO2 + PPi + Nicotinate ribonucleotide  (cytosol_0)
   Genes: kb|g.30872.CDS.2092

4. Nicotinate D-ribonucleotide phosphohydrolase, EC 3.1.3.5
   H2O + Nicotinate ribonucleotide => Phosphate + Nicotinate D-ribonucleoside  (cytosol_0)
   Genes: kb|g.30872.CDS.5990

5. ATP:nicotinamide-nucleotide adenylyltransferase, EC 2.7.7.1, 2.7.7.18
   ATP + Nicotinate ribonucleotide <=> PPi + Deamido-NAD  (cytosol_0)
   Genes: ((kb|g.30872.CDS.4721)) or ((kb|g.30872.CDS.2035 or kb|g.30872.CDS.3004)) or ((kb|g.30872.CDS.4721))

6. Deamido-NAD+:L-glutamine amido-ligase (AMP-forming), EC 6.3.5.1
   H2O + ATP + L-Glutamine + Deamido-NAD => NAD + PPi + AMP + L-Glutamate + 2 H+  (cytosol_0)
   Genes: kb|g.30872.CDS.4860

7. deamido NAD ammonia ligase AMP forming, EC 6.3.1.5, 6.3.5.1
   ATP + NH3 + Deamido-NAD => NAD + PPi + AMP + 2 H+  (cytosol_0)
   Genes: kb|g.30872.CDS.4860

8. NADPH:NAD+ oxidoreductase (B-specific), EC 1.6.1.1, 1.6.1.2, 1.6.1.3
   NAD + NADPH <=> NADH + NADP  (cytosol_0)
   Genes: ((kb|g.30872.CDS.979 or kb|g.30872.CDS.603)) or ((kb|g.30872.CDS.149))

9. ATP:NAD+ 2'-phosphotransferase, EC 2.7.1.23
   ATP + NAD <=> NADP + ADP + H+  (cytosol_0)
   Genes: kb|g.30872.CDS.6369 or kb|g.30872.CDS.3838

10. L aspartate oxygen oxidoreductase, EC 1.4.3.16
   O2 + L-Aspartate => H2O2 + H+ + Iminoaspartate  (cytosol_0)
   Genes: kb|g.30872.CDS.3384

11. glycerone phosphate iminosuccinate alkyltransferase cyclizing, EC 2.5.1.72
   Glycerone-phosphate + Iminoaspartate => 2 H2O + Phosphate + Quinolinate  (cytosol_0)
   Genes: kb|g.30872.CDS.1616

12. Nicotinamide ribonucleotide phosphohydrolase, EC 3.1.3.5
   H2O + Nicotinamide ribonucleotide => Phosphate + N-Ribosylnicotinamide  (cytosol_0)
   Genes: kb|g.30872.CDS.5990

13. ATP:N-ribosylnicotinamide 5'-phosphotransferase, EC 2.7.1.22
   ATP + N-Ribosylnicotinamide <=> ADP + H+ + Nicotinamide ribonucleotide  (cytosol_0)
   Genes: kb|g.30872.CDS.6349

14. ATP:nicotinamide-nucleotide adenylyltransferase, EC 2.7.7.1, 2.7.7.18
   ATP + Nicotinamide ribonucleotide <=> NAD + PPi  (cytosol_0)
   Genes: ((kb|g.30872.CDS.2035 or kb|g.30872.CDS.3004)) or ((kb|g.30872.CDS.4721))